One subsystem of ecModel (SysBioChalmers/EnzymeConstrained_humanModels), a genome-scale metabolic model of Homo sapiens: 74 reactions and 32 genes.

1. (No1)
   ATP [cytosol] + glycerate [cytosol] + 1.3889e-06 prot_Q8IVS8 [extracellular] → 3-phospho-D-glycerate [cytosol] + ADP [cytosol] + H+ [cytosol]
   Genes: GLYCTK

2. (arm)
   3-phospho-D-glycerate + NAD+ → pmet_HMR_3839  (cytosol)
   Genes: PHGDH or UBAC2

3. (No1)
   pmet_HMR_3839 [cytosol] + 8.9318e-07 prot_O43175 [extracellular] → 3-phosphonooxypyruvate [cytosol] + H+ [cytosol] + NADH [cytosol]
   Genes: PHGDH

4. (No1)
   3-phosphonooxypyruvate [cytosol] + glutamate [cytosol] + 0.00015873 prot_Q9Y617 [extracellular] → 3-phosphoserine [cytosol] + AKG [cytosol]
   Genes: PSAT1

5. (arm)
   3-phosphoserine + H2O → pmet_HMR_3843  (cytosol)
   Genes: VPS29 or PSPH

6. (No1)
   pmet_HMR_3843 [cytosol] + 3.4549e-07 prot_Q9UBQ0 [extracellular] → Pi [cytosol] + serine [cytosol]
   Genes: VPS29

7. (No1)
   serine [cytosol] + THF [cytosol] + 3.1037e-05 prot_P34896 [extracellular] → 5,10-methylene-THF [cytosol] + glycine [cytosol] + H2O [cytosol]
   Genes: SHMT1

8. (reversible) (No1)
   5,10-methylene-THF [cytosol] + glycine [cytosol] + H2O [cytosol] + 5.5556e-05 prot_P34896 [extracellular] → serine [cytosol] + THF [cytosol]
   Genes: SHMT1

9. (arm)
   serine → pmet_HMR_3883  (cytosol)
   Genes: SDSL or SRR

10. (No1)
   pmet_HMR_3883 [cytosol] + 2.0276e-06 prot_Q96GA7 [extracellular] → H+ [cytosol] + NH3 [cytosol] + pyruvate [cytosol]
   Genes: SDSL

11. (No1)
   pyruvate [cytosol] + serine [cytosol] + 0.0007716 prot_P21549 [extracellular] → alanine [cytosol] + hydroxypyruvate [cytosol]
   Genes: AGXT

12. (reversible) (No1)
   acetate [cytosol] + alanine [cytosol] + 1.5694e-06 prot_Q03154 [extracellular] → H2O [cytosol] + N-acetyl-L-alanine [cytosol]
   Genes: ACY1

13. (No1)
   H2O [cytosol] + N-acetyl-L-alanine [cytosol] + 1.5694e-06 prot_Q03154 [extracellular] → acetate [cytosol] + alanine [cytosol]
   Genes: ACY1

14. (No2)
   pmet_HMR_3883 [cytosol] + 0.00019701 prot_Q9GZT4 [extracellular] → H+ [cytosol] + NH3 [cytosol] + pyruvate [cytosol]
   Genes: SRR

15. (arm)
   serine → pmet_HMR_4200  (cytosol)
   Genes: SDSL or SRR

16. (No1)
   2.0276e-06 prot_Q96GA7 [extracellular] + pmet_HMR_4200 [cytosol] → dehydroalanine [cytosol] + H2O [cytosol]
   Genes: SDSL

17. (arm)
   dehydroalanine + H2O → pmet_HMR_3974  (cytosol)
   Genes: SDSL or SRR

18. (No1)
   2.0276e-06 prot_Q96GA7 [extracellular] + pmet_HMR_3974 [cytosol] → H+ [cytosol] + NH3 [cytosol] + pyruvate [cytosol]
   Genes: SDSL

19. (No2)
   0.00019701 prot_Q9GZT4 [extracellular] + pmet_HMR_3974 [cytosol] → H+ [cytosol] + NH3 [cytosol] + pyruvate [cytosol]
   Genes: SRR

20. (No2)
   0.00019701 prot_Q9GZT4 [extracellular] + pmet_HMR_4200 [cytosol] → dehydroalanine [cytosol] + H2O [cytosol]
   Genes: SRR

21. (No1)
   5 ATP [cytosol] + 5 glutamate [cytosol] + THF [cytosol] + 0.00023742 prot_Q05932 [extracellular] → 5 ADP [cytosol] + 5 Pi [cytosol] + THF-hexaglutamate [cytosol]
   Genes: FPGS

22. (No1)
   5 H2O [cytosol] + THF-hexaglutamate [cytosol] + 5.763e-06 prot_Q92820 [extracellular] → 5 glutamate [cytosol] + THF [cytosol]
   Genes: GGH

23. (No2)
   pmet_HMR_3843 [cytosol] + 3.4549e-07 prot_P78330 [extracellular] → Pi [cytosol] + serine [cytosol]
   Genes: PSPH

24. (reversible) (No1)
   3-phosphoserine [cytosol] + AKG [cytosol] + 3.4722e-05 prot_Q9Y617 [extracellular] → 3-phosphonooxypyruvate [cytosol] + glutamate [cytosol]
   Genes: PSAT1

25. (reversible) (arm)
   3-phosphonooxypyruvate + H+ + NADH → pmet_HMR_3839_REV  (cytosol)
   Genes: PHGDH or UBAC2

26. (reversible) (No1)
   3.5251e-08 prot_O43175 [extracellular] + pmet_HMR_3839_REV [cytosol] → 3-phospho-D-glycerate [cytosol] + NAD+ [cytosol]
   Genes: PHGDH

27. (reversible) (No2)
   3.5251e-08 prot_Q8NBM4 [extracellular] + pmet_HMR_3839_REV [cytosol] → 3-phospho-D-glycerate [cytosol] + NAD+ [cytosol]
   Genes: UBAC2

28. (No2)
   pmet_HMR_3839 [cytosol] + 8.9318e-07 prot_Q8NBM4 [extracellular] → 3-phosphonooxypyruvate [cytosol] + H+ [cytosol] + NADH [cytosol]
   Genes: UBAC2

29. (No1)
   ATP [mitochondria] + glycerate [mitochondria] + 1.3889e-06 prot_Q8IVS8 [extracellular] → 3-phospho-D-glycerate [mitochondria] + ADP [mitochondria] + H+ [mitochondria]
   Genes: GLYCTK

30. (No1)
   H2O [peroxisome] + O2 [peroxisome] + sarcosine [peroxisome] + 0.0042735 prot_Q9UL12 [extracellular] → formaldehyde [peroxisome] + glycine [peroxisome] + H2O2 [peroxisome]
   Genes: SARDH

31. (No1)
   H+ [cytosol] + methylglyoxal [cytosol] + NADH [cytosol] + 1.2626e-09 prot_Q9UBQ7 [extracellular] → D-lactaldehyde [cytosol] + NAD+ [cytosol]
   Genes: GRHPR

32. (No1)
   threonine [cytosol] + 2.0276e-06 prot_Q96GA7 [extracellular] → 2-oxobutyrate [cytosol] + H+ [cytosol] + NH3 [cytosol]
   Genes: SDSL

33. (No1)
   choline [cytosol] + NAD+ [cytosol] + 1.7156e-06 prot_Q8NE62 [extracellular] → betaine [cytosol] + H+ [cytosol] + NADH [cytosol]
   Genes: CHDH

34. (No1)
   betaine [cytosol] + H2O [cytosol] + NAD+ [cytosol] + 7.9365e-05 prot_P49419 [extracellular] → betaine [cytosol] + 2 H+ [cytosol] + NADH [cytosol]
   Genes: ALDH7A1

35. (No1)
   betaine [cytosol] + homocysteine [cytosol] + 0.0074074 prot_Q9H2M3 [extracellular] → dimethylglycine [cytosol] + methionine [cytosol]
   Genes: BHMT2

36. (reversible) (arm)
   dimethylglycine + H2O + NADP+ → pmet_HMR_4700_REV  (cytosol)
   Genes: PDPR or DMGDH

37. (reversible) (No1)
   0.00092593 prot_Q8NCN5 [extracellular] + pmet_HMR_4700_REV [cytosol] → formaldehyde [cytosol] + H+ [cytosol] + NADPH [cytosol] + sarcosine [cytosol]
   Genes: PDPR

38. (arm)
   formaldehyde + H+ + NADPH + sarcosine → pmet_HMR_4700  (cytosol)
   Genes: PDPR or DMGDH

39. (No1)
   pmet_HMR_4700 [cytosol] + 0.00092593 prot_Q8NCN5 [extracellular] → dimethylglycine [cytosol] + H2O [cytosol] + NADP+ [cytosol]
   Genes: PDPR

40. (No2)
   pmet_HMR_4700 [cytosol] + 0.00092593 prot_Q9UI17 [extracellular] → dimethylglycine [cytosol] + H2O [cytosol] + NADP+ [cytosol]
   Genes: DMGDH

41. (reversible) (No2)
   0.00092593 prot_Q9UI17 [extracellular] + pmet_HMR_4700_REV [cytosol] → formaldehyde [cytosol] + H+ [cytosol] + NADPH [cytosol] + sarcosine [cytosol]
   Genes: DMGDH

42. (No1)
   betaine [cytosol] + H2O [cytosol] + NADP+ [cytosol] + 1.0064e-06 prot_P49419 [extracellular] → betaine [cytosol] + 2 H+ [cytosol] + NADPH [cytosol]
   Genes: ALDH7A1

43. (No1)
   dimethylglycine [mitochondria] + FAD [mitochondria] + H2O [mitochondria] + 0.00092593 prot_Q9UI17 [extracellular] → FADH2 [mitochondria] + formaldehyde [mitochondria] + sarcosine [mitochondria]
   Genes: DMGDH

44. (No1)
   choline [mitochondria] + FAD [mitochondria] + 1.7156e-06 prot_Q8NE62 [extracellular] → betaine [mitochondria] + FADH2 [mitochondria]
   Genes: CHDH

45. (No1)
   betaine [mitochondria] + H2O [mitochondria] + NAD+ [mitochondria] + 7.9365e-05 prot_P49419 [extracellular] → betaine [mitochondria] + 2 H+ [mitochondria] + NADH [mitochondria]
   Genes: ALDH7A1

46. (No1)
   FADH2 [mitochondria] + methacrylyl-CoA [mitochondria] + 6.825e-06 prot_P45954 [extracellular] → FAD [mitochondria] + isobutyryl-CoA [mitochondria]
   Genes: ACADSB

47. (reversible) (No1)
   FAD [mitochondria] + isobutyryl-CoA [mitochondria] + 6.825e-06 prot_P45954 [extracellular] → FADH2 [mitochondria] + methacrylyl-CoA [mitochondria]
   Genes: ACADSB

48. (No1)
   3-methylcrotonyl-CoA [mitochondria] + FADH2 [mitochondria] + 6.825e-06 prot_P45954 [extracellular] → FAD [mitochondria] + isovaleryl-CoA [mitochondria]
   Genes: ACADSB

49. (reversible) (No1)
   FAD [mitochondria] + isovaleryl-CoA [mitochondria] + 2.7778e-05 prot_P45954 [extracellular] → 3-methylcrotonyl-CoA [mitochondria] + FADH2 [mitochondria]
   Genes: ACADSB

50. (No1)
   2-methylbutyryl-CoA [mitochondria] + FAD [mitochondria] + 6.825e-06 prot_P45954 [extracellular] → FADH2 [mitochondria] + tiglyl-CoA [mitochondria]
   Genes: ACADSB

51. (reversible) (No1)
   FADH2 [mitochondria] + tiglyl-CoA [mitochondria] + 6.825e-06 prot_P45954 [extracellular] → 2-methylbutyryl-CoA [mitochondria] + FAD [mitochondria]
   Genes: ACADSB

52. (No1)
   CoA [mitochondria] + L-2-amino-3-oxobutanoic acid [mitochondria] + 1.5874e-05 prot_O75600 [extracellular] → acetyl-CoA [mitochondria] + glycine [mitochondria]
   Genes: GCAT

53. (reversible) (No1)
   acetyl-CoA [mitochondria] + glycine [mitochondria] + 1.5874e-05 prot_O75600 [extracellular] → CoA [mitochondria] + L-2-amino-3-oxobutanoic acid [mitochondria]
   Genes: GCAT

54. (arm)
   glycine + H+ + succinyl-CoA → pmet_HMR_4742  (mitochondria)
   Genes: ALAS1 or CPNE7

55. (No1)
   0.00030193 prot_P13196 [extracellular] + pmet_HMR_4742 [mitochondria] → 5-aminolevulinate [mitochondria] + CO2 [mitochondria] + CoA [mitochondria]
   Genes: ALAS1

56. (No2)
   0.00030193 prot_Q9UBL6 [extracellular] + pmet_HMR_4742 [mitochondria] → 5-aminolevulinate [mitochondria] + CO2 [mitochondria] + CoA [mitochondria]
   Genes: CPNE7

57. (No1)
   5,10-methylene-THF [mitochondria] + glycine [mitochondria] + H2O [mitochondria] + 5.5556e-05 prot_P34897 [extracellular] → serine [mitochondria] + THF [mitochondria]
   Genes: SHMT2

58. (reversible) (No1)
   serine [mitochondria] + THF [mitochondria] + 3.1037e-05 prot_P34897 [extracellular] → 5,10-methylene-THF [mitochondria] + glycine [mitochondria] + H2O [mitochondria]
   Genes: SHMT2

59. (reversible) (arm)
   glycine + succinyl-CoA → pmet_HMR_3939_REV  (mitochondria)
   Genes: ALAS1 or CPNE7

60. (reversible) (No1)
   0.00030193 prot_P13196 [extracellular] + pmet_HMR_3939_REV [mitochondria] → 2-amino-3-oxoadipate [mitochondria] + CoA [mitochondria]
   Genes: ALAS1

61. (arm)
   2-amino-3-oxoadipate + CoA → pmet_HMR_3939  (mitochondria)
   Genes: ALAS1 or CPNE7

62. (No1)
   pmet_HMR_3939 [mitochondria] + 0.00030193 prot_P13196 [extracellular] → glycine [mitochondria] + succinyl-CoA [mitochondria]
   Genes: ALAS1

63. (No2)
   pmet_HMR_3939 [mitochondria] + 0.00030193 prot_Q9UBL6 [extracellular] → glycine [mitochondria] + succinyl-CoA [mitochondria]
   Genes: CPNE7

64. (reversible) (No2)
   0.00030193 prot_Q9UBL6 [extracellular] + pmet_HMR_3939_REV [mitochondria] → 2-amino-3-oxoadipate [mitochondria] + CoA [mitochondria]
   Genes: CPNE7

65. (arm)
   ATP + creatine → pmet_HMR_4584  (cytosol)
   Genes: CKB or CKMT1A or CKMT1B

66. (No1)
   6.6613e-07 prot_P12277 [extracellular] + pmet_HMR_4584 [cytosol] → ADP [cytosol] + creatine-phosphate [cytosol] + H+ [cytosol]
   Genes: CKB

67. (reversible) (arm)
   ADP + creatine-phosphate + H+ → pmet_HMR_4584_REV  (cytosol)
   Genes: CKB or CKMT1A or CKMT1B

68. (reversible) (No1)
   5.7475e-07 prot_P12277 [extracellular] + pmet_HMR_4584_REV [cytosol] → ATP [cytosol] + creatine [cytosol]
   Genes: CKB

69. (reversible) (No2)
   5.7475e-07 prot_P12532 [extracellular] + pmet_HMR_4584_REV [cytosol] → ATP [cytosol] + creatine [cytosol]
   Genes: CKMT1A

70. (No2)
   6.6613e-07 prot_P12532 [extracellular] + pmet_HMR_4584 [cytosol] → ADP [cytosol] + creatine-phosphate [cytosol] + H+ [cytosol]
   Genes: CKMT1A

71. (No1)
   H+ [mitochondria] + lipoamide [mitochondria] + NADH [mitochondria] + 4.2801e-07 prot_P09622 [extracellular] + 4.2801e-07 prot_P23378 [extracellular] + 4.2801e-07 prot_P23434 [extracellular] + 4.2801e-07 prot_P48728 [extracellular] → dihydrolipoamide [mitochondria] + NAD+ [mitochondria]
   Genes: DLD and GCSH and AMT and GLDC

72. (reversible) (No1)
   dihydrolipoamide [mitochondria] + NAD+ [mitochondria] + 3.0899e-07 prot_P09622 [extracellular] + 3.0899e-07 prot_P23378 [extracellular] + 3.0899e-07 prot_P23434 [extracellular] + 3.0899e-07 prot_P48728 [extracellular] → H+ [mitochondria] + lipoamide [mitochondria] + NADH [mitochondria]
   Genes: DLD and GCSH and AMT and GLDC

73. (No1)
   glyoxalate [cytosol] + H+ [cytosol] + NADPH [cytosol] + 3.3029e-06 prot_Q9UBQ7 [extracellular] → glycolate [cytosol] + NADP+ [cytosol]
   Genes: GRHPR

74. (reversible) (No1)
   glycolate [cytosol] + NADP+ [cytosol] + 4.1459e-06 prot_Q9UBQ7 [extracellular] → glyoxalate [cytosol] + H+ [cytosol] + NADPH [cytosol]
   Genes: GRHPR

Genes: GLYCTK, ACADSB, PHGDH, UBAC2, PSAT1, VPS29, PSPH, SHMT1, GCAT, SARDH, GRHPR, SDSL, SRR, ALAS1, CPNE7, AGXT, ACY1, CKB, CKMT1A, CKMT1B, CHDH, ALDH7A1, BHMT2, PDPR, DMGDH, SHMT2, FPGS, GGH, DLD, GCSH, AMT, GLDC

Subsystem: Glycine, serine and threonine metabolism